Reactions with no subsystem in Pseudomonas fluorescens (part 1 of 3)
Subsystem of Pseudomonas fluorescens PfO-1 (ModelSEED/ProjectNotebooks), a genome-scale metabolic model of Pseudomonas fluorescens. It holds 391 reactions and 283 genes.

- Homocysteine + L-Serine <-> H2O + Cystathionine in the cytosol. L-Serine hydro-lyase (adding homocysteine) (EC 4.2.1.22), encoded by peg_2647.
- AIR + H2O <-> Toxopyrimidine + 0.5 O2 + Glycolaldehyde + 2 H+ + Phosphate in the cytosol. 4-amino-5-hydroxymethyl-2-methylpyrimidine synthetase, encoded by peg_2156.
- Ubiquinone-8 + Glycolate <-> Glyoxalate + Ubiquinol-8 in the cytosol. Glycolate oxidase, encoded by peg_2434 and peg_2436 and peg_2435.
- NAD + H2O + Glyoxalate <-> NADH + 2 H+ + Oxalate in the cytosol. aldehyde dehydrogenase (glyoxylate, NAD), encoded by peg_1508 or peg_5144 or peg_1347 or peg_2634 or peg_5328 or peg_5735 or peg_5094.
- D-mannose-6-phosphate <-> D-fructose-6-phosphate in the cytosol. D-Mannose-6-phosphate ketol-isomerase (EC 5.3.1.8), encoded by peg_240 or peg_1006.
- D-glucose-6-phosphate <-> D-fructose-6-phosphate in the cytosol. D-Glucose-6-phosphate ketol-isomerase (EC 5.3.1.9), encoded by peg_4743.
- D-Fructose + ATP <-> D-fructose-6-phosphate + ADP in the cytosol. ATP:D-fructose 6-phosphotransferase (EC 2.7.1.1, 2.7.1.4), encoded by peg_3081.
- 1,2-Diacyl-sn-glycerol dihexadec-9-enoyl + ATP <-> 1,2-dihexadec-9-enoyl-sn-glycerol 3-phosphate + ADP in the cytosol. diacylglycerol kinase (n-C16:1) (EC 2.7.1.107), encoded by peg_1240.
- CTP + 1,2-dihexadec-9-enoyl-sn-glycerol 3-phosphate <-> CDP-1,2-dihexadec-9-enoylglycerol + PPi in the cytosol. CDP-diacylglycerol synthetase (n-C16:1) (EC 2.7.7.41), encoded by peg_1163.
- CDP-1,2-dihexadec-9-enoylglycerol + Glycerol-3-phosphate <-> CMP + Phosphatidylglycerophosphate dihexadec-9-enoyl in the cytosol. Phosphatidylglycerol synthase (n-C16:1) (EC 2.7.8.5), encoded by peg_3423.
- H2O + Phosphatidylglycerophosphate dihexadec-9-enoyl -> H+ + Phosphate + Phosphatidylglycerol dihexadec-9-enoyl in the cytosol. phosphatidylglycerol phosphate phosphatase (n-C16:1) (EC 3.1.3.27), encoded by peg_5427.
- CDP-1,2-dihexadec-9-enoylglycerol + L-Serine -> CMP + phosphatidylserine dihexadec-9-enoyl + H+ in the cytosol. Phosphatidylserine syntase (n-C16:1) (EC 2.7.8.8), encoded by peg_2621 or peg_4715.
- phosphatidylserine dihexadec-9-enoyl + 2 H+ <-> phosphatidylethanolamine dihexadec-9enoyl + CO2 in the cytosol. Phosphatidylserine decarboxylase (n-C16:1) (EC 4.1.1.65), encoded by peg_191.
- 1,2-Diacyl-sn-glycerol dihexadecanoyl + ATP <-> 1,2-dihexadecanoyl-sn-glycerol 3-phosphate + ADP in the cytosol. diacylglycerol kinase (n-C16:0) (EC 2.7.1.107), encoded by peg_1240.
- CTP + 1,2-dihexadecanoyl-sn-glycerol 3-phosphate <-> CDP-1,2-dihexadecanoylglycerol + PPi in the cytosol. CDP-diacylglycerol synthetase (n-C16:0) (EC 2.7.7.41), encoded by peg_1163.
- CDP-1,2-dihexadecanoylglycerol + Glycerol-3-phosphate <-> CMP + Phosphatidylglycerophosphate dihexadecanoyl in the cytosol. Phosphatidylglycerol synthase (n-C16:0) (EC 2.7.8.5), encoded by peg_3423.
- Phosphatidylglycerophosphate dihexadecanoyl + H2O -> H+ + Phosphatidylglycerol dihexadecanoyl + Phosphate in the cytosol. phosphatidylglycerol phosphate phosphatase (n-C16:0) (EC 3.1.3.27), encoded by peg_5427.
- 2 Phosphatidylglycerol dihexadecanoyl <-> Glycerol + Palmitoylcardiolipin (B. subtilis) in the cytosol. palmitoyl-cardiolipin synthase, encoded by peg_5733 or peg_628 or peg_5520 or peg_4679.
- Glycerophosphoglycerol + H2O <-> Glycerol + Glycerol-3-phosphate in the cytosol. Glycerophosphodiester phosphodiesterase (Glycerophosphoglycerol) (EC 3.1.4.46), encoded by peg_4925 or peg_3591.
- CDP-1,2-dioctadec-11-enoylglycerol + Glycerol-3-phosphate <-> CMP + Phosphatidylglycerophosphate dioctadec-11-enoyl in the cytosol. Phosphatidylglycerol synthase (n-C18:1) (EC 2.7.8.5), encoded by peg_3423.
- Phosphatidylglycerophosphate dioctadec-11-enoyl + H2O -> Phosphatidylglycerol dioctadec-11-enoyl + H+ + Phosphate in the cytosol. phosphatidylglycerol phosphate phosphatase (n-C18:1) (EC 3.1.3.27), encoded by peg_5427.
- CDP-1,2-dioctadecanoylglycerol + Glycerol-3-phosphate <-> CMP + Phosphatidylglycerophosphate dioctadecanoyl in the cytosol. Phosphatidylglycerol synthase (n-C18:0) (EC 2.7.8.5), encoded by peg_3423.
- H2O + Phosphatidylglycerophosphate dioctadecanoyl -> H+ + Phosphatidylglycerol dioctadecanoyl + Phosphate in the cytosol. phosphatidylglycerol phosphate phosphatase (n-C18:0) (EC 3.1.3.27), encoded by peg_5427.
- 2 Phosphatidylglycerol dioctadecanoyl <-> Glycerol + Stearoylcardiolipin (B. subtilis) in the cytosol. stearoyl-cardiolipin synthase, encoded by peg_5733 or peg_628 or peg_5520 or peg_4679.
- 2 Diisohexadecanoylphosphatidylglycerol <-> Glycerol + Isohexadecanoylcardiolipin (B. subtilis) in the cytosol. isohexadecanoyl-cardiolipin synthase, encoded by peg_5733 or peg_628 or peg_5520 or peg_4679.
- 2 Dianteisopentadecanoylphosphatidylglycerol <-> Glycerol + Anteisopentadecanoylcardiolipin (B. subtilis) in the cytosol. anteisopentadecanoyl-cardiolipin synthase, encoded by peg_5733 or peg_628 or peg_5520 or peg_4679.
- 2 Diisopentadecanoylphosphatidylglycerol <-> Glycerol + Isopentadecanoylcardiolipin (B. subtilis) in the cytosol. isopentadecanoyl-cardiolipin synthase, encoded by peg_5733 or peg_628 or peg_5520 or peg_4679.
- 2 Phosphatidylglycerol ditetradecanoyl <-> Glycerol + Myristoylcardiolipin (B. subtilis) in the cytosol. myristoyl-cardiolipin synthase, encoded by peg_5733 or peg_628 or peg_5520 or peg_4679.
- 2 Diisotetradecanoylphosphatidylglycerol <-> Glycerol + Isotetradecanoylcardiolipin (B. subtilis) in the cytosol. isotetradecanoyl-cardiolipin synthase, encoded by peg_5733 or peg_628 or peg_5520 or peg_4679.
- 2 Dianteisoheptadecanoylphosphatidylglycerol <-> Glycerol + Anteisoheptadecanoylcardiolipin (B. subtilis) in the cytosol. anteisoheptadecanoyl-cardiolipin synthase, encoded by peg_5733 or peg_628 or peg_5520 or peg_4679.
- 2 Diisoheptadecanoylphosphatidylglycerol <-> Glycerol + Isoheptadecanoylcardiolipin (B. subtilis) in the cytosol. isoheptadecanoyl-cardiolipin synthase, encoded by peg_5733 or peg_628 or peg_5520 or peg_4679.
- 5.93754e-06 CDP + 1.11259e-05 Diisoheptadecanoylphosphatidylglycerol + 1.15902e-05 Dianteisoheptadecanoylphosphatidylethanolamine + 4.2517e-05 Fe2+ + 2.48016e-05 Sulfate + 6.57722e-06 GMP + 3.77929e-05 Cu2+ + 3.15338e-05 Peptidoglycan polymer (n subunits) + 1.15902e-05 Diisoheptadecanoylphosphatidylethanolamine + 1.49844e-05 core oligosaccharide lipid A + 5.37461e-06 Tetrahydrofolate + 1.11557e-05 phosphatidylethanolamine dioctadecanoyl + 3.39167e-06 2-Demethylmenaquinone 8 + 5.0551e-06 10-Formyltetrahydrofolate + 0.05 mRNA + 3.27955e-06 Ubiquinone-8 + 9.92063e-05 Mg + 1.11259e-05 Dianteisoheptadecanoylphosphatidylglycerol + 3.21316e-06 NADP + 5.92698e-06 Isoheptadecanoylcardiolipin (B. subtilis) + 1.50789e-06 Calomide + 5.62873e-06 TPP + 3.04081e-06 FAD + 4.03551e-05 Co2+ + 4.96032e-06 CTP + 6.10501e-05 K+ + 4.57875e-06 GTP + 5.39898e-06 GDP + 7.39426e-06 CMP + 6.66933e-06 ACP + 5.20996e-06 5-Methyltetrahydrofolate + 0.025 DNA + 0.5 Protein + 6.80272e-05 Cl- + 4.2517e-05 fe3 + 3.5966e-06 NAD + 4.329e-05 Mn2+ + 5.9673e-06 S-Adenosyl-L-methionine + 1.35281e-05 PPi + 6.76407e-05 Bactoprenyl diphosphate + 6.33232e-06 Riboflavin + 40 ATP + 1.0725e-05 Phosphatidylglycerol dioctadecanoyl + 5.92698e-06 Anteisoheptadecanoylcardiolipin (B. subtilis) + 1.60875e-05 Spermidine + 3.663e-05 Zn2+ + 3.11643e-06 CoA + 5.95238e-05 Ca2+ + 5.69995e-06 Stearoylcardiolipin (B. subtilis) + 40 H2O + 6.88137e-06 AMP + 9.67867e-06 Pyridoxal phosphate + 3.32535e-06 Menaquinone 8 -> 1.50789e-06 Dimethylbenzimidazole + 1.50789e-06 Cobinamide + 3.15338e-05 Peptidoglycan polymer (n-1 subunits) + 6.66933e-06 apo-ACP + 40 H+ + 40 ADP + 40 Phosphate + Biomass in the cytosol. Biomass, encoded by BOF.
- Peptidoglycan polymer (n-1 subunits) + Undecaprenyl-diphospho-N-acetylmuramoyl--N-acetylglucosamine-L-ala-D-glu-meso-2-6-diaminopimeloyl-D-ala-D-ala <-> Bactoprenyl diphosphate + Peptidoglycan polymer (n subunits) in the cytosol. Peptidoglycan subunit synthesis, encoded by peg_2000 or peg_4722.
- 2-octadecanoyl-sn-glycerol 3-phosphate + H2O <-> ocdca_C18H35O2 + H+ + Glycerol-3-phosphate in the cytosol. Lysophospholipase L2 (2-acylglycerophosphotidate, n-C18:0), encoded by peg_5265 or peg_5108.
- 1-octadecanoyl-sn-glycerol 3-phosphate + H2O <-> ocdca_C18H35O2 + H+ + Glycerol-3-phosphate in the cytosol. Lysophospholipase L1 (2-acylglycerophosphotidate, n-C18:0) (periplasm), encoded by peg_5265 or peg_5108.
- CDP-1,2-ditetradecanoylglycerol + Glycerol-3-phosphate <-> CMP + Phosphatidylglycerophosphate ditetradecanoyl in the cytosol. Phosphatidylglycerol synthase (n-C14:0) (EC 2.7.8.5), encoded by peg_3423.
- Phosphatidylglycerophosphate ditetradecanoyl + H2O -> H+ + Phosphatidylglycerol ditetradecanoyl + Phosphate in the cytosol. phosphatidylglycerol phosphate phosphatase (n-C14:0) (EC 3.1.3.27), encoded by peg_5427.
- CDP-1,2-didodecanoylglycerol + Glycerol-3-phosphate <-> CMP + Phosphatidylglycerophosphate didodecanoyl in the cytosol. Phosphatidylglycerol synthase (n-C12:0) (EC 2.7.8.5), encoded by peg_3423.
- H2O + Phosphatidylglycerophosphate didodecanoyl -> H+ + Phosphatidylglycerol didodecanoyl + Phosphate in the cytosol. phosphatidylglycerol phosphate phosphatase (n-C14:0) (EC 3.1.3.27), encoded by peg_5427.
- CDP-1,2-ditetradec-7-enoylglycerol + Glycerol-3-phosphate <-> CMP + Phosphatidylglycerophosphate ditetradec-7-enoyl in the cytosol. Phosphatidylglycerol synthase (n-C14:1) (EC 2.7.8.5), encoded by peg_3423.
- H2O + Phosphatidylglycerophosphate ditetradec-7-enoyl -> H+ + Phosphatidylglycerol ditetradec-7-enoyl + Phosphate in the cytosol. phosphatidylglycerol phosphate phosphatase (n-C14:1) (EC 3.1.3.27), encoded by peg_5427.
- H2O + 1-tetradecanoyl-sn-glycerol 3-phosphate <-> H+ + Myristic acid + Glycerol-3-phosphate in the cytosol. Lysophospholipase L1 (2-acylglycerophosphotidate, n-C14:0) (periplasm) (EC 3.1.1.5), encoded by peg_5265 or peg_5108.
- 1-dodecanoyl-sn-glycerol 3-phosphate + H2O <-> H+ + ddca + Glycerol-3-phosphate in the cytosol. Lysophospholipase L1 (2-acylglycerophosphotidate, n-C12:0) (periplasm) (EC 3.1.1.5), encoded by peg_5265 or peg_5108.
- H2O + 1-hexadecanoyl-sn-glycerol 3-phosphate <-> H+ + Glycerol-3-phosphate + Palmitate in the cytosol. Lysophospholipase L1 (2-acylglycerophosphotidate, n-C16:0) (periplasm) (EC 3.1.1.5), encoded by peg_5265 or peg_5108.
- Glycerol-3-phosphate + Menaquinone 8 -> Menaquinol 8 + Glycerone-phosphate in the cytosol. glycerol-3-phosphate dehydrogenase (menaquinone-8) (EC 1.1.99.5), encoded by peg_5517.
- Menaquinol 8 + Fumarate <-> Succinate + Menaquinone 8 in the cytosol. fumarate reductase (EC 1.3.99.1), encoded by peg_1691 and peg_1690 and peg_1689 and peg_1688.
- Fumarate + 2-Demethylmenaquinol 8 <-> 2-Demethylmenaquinone 8 + Succinate in the cytosol. fumarate reductase (EC 1.3.99.1), encoded by peg_1691 and peg_1690 and peg_1689 and peg_1688.
- 2-Demethylmenaquinone 8 + Glycolate -> Glyoxalate + 2-Demethylmenaquinol 8 in the cytosol. Glycolate oxidase, encoded by peg_2434 and peg_2436 and peg_2435.
- 2-Demethylmenaquinone 8 + NADH + H+ -> NAD + 2-Demethylmenaquinol 8 in the cytosol. NADH dehydrogenase (demethylmenaquinone-8 & 0 protons) (EC 1.6.5.2, 1.6.5.3), encoded by peg_1341 or peg_4839.
- 2-Demethylmenaquinone 8 + S-Adenosyl-L-methionine -> S-Adenosyl-homocysteine + H+ + Menaquinone 8 in the cytosol. S-adenosylmethione:2-demethylmenaquinone methyltransferase, encoded by peg_1983.
- S-Adenosyl-L-methionine + Cobalt-precorrin 2 <-> S-Adenosyl-homocysteine + H+ + Cobalt-precorrin 3 in the cytosol. S-adenosyl-L-methionine:cobalt-factor-II C20-methyltransferase (EC 2.1.1.151), encoded by peg_286.
- 5-Methyltetrahydropteroyltri-L-glutamate + S-Adenosyl-homocysteine + H+ <-> Tetrahydropteroyltri-L-glutamate + S-Adenosyl-L-methionine in the cytosol. Methyltransferase (EC 2.1.1.-), encoded by peg_5584.
- Dethiobiotin + S-Adenosyl-L-methionine + S -> BIOT + H+ + L-Methionine + 5'-Deoxyadenosine in the cytosol. Biotin synthase (EC 2.8.1.6), encoded by peg_4360.
- 0.3526 L-Threonine + 0.4928 L-Glutamate + 0.1546 L-Histidine + 0.3653 L-Arginine + 0.2801 L-Aspartate + 0.5807 L-Valine + 0.1073 L-Cysteine + 0.4091 L-Serine + 0.3041 L-Proline + 0.2145 L-Methionine + 0.5051 L-Alanine + 0.7723 Glycine + 0.2801 L-Asparagine + 0.6555 L-Leucine + 0.2097 L-Tyrosine + 0.5107 L-Isoleucine + 0.6114 L-Lysine + 0.4928 L-Glutamine + 0.3329 L-Phenylalanine + 0.1028 L-Tryptophan <-> Protein in the cytosol. Protein synthesis (B. subtilis), encoded by peg_1043 or peg_4555 or peg_4271 or peg_4196 or peg_5280 or peg_3 or peg_839 or peg_1117 or peg_1997 or peg_1995 or peg_4945 or peg_4946 or peg_1076 or peg_4346 or peg_892 or peg_4941 or peg_893 or peg_894 or peg_1158 or peg_4341 or peg_5232 or peg_1079 or peg_217 or peg_4140 or peg_219 or peg_4340 or peg_216 or peg_5629 or peg_4938 or peg_5628 or peg_4418 or peg_5627 or peg_2276 or peg_5545 or peg_2275 or peg_5544 or peg_2274 or peg_5547 or peg_5624 or peg_4810 or peg_5546 or peg_5623 or peg_5541 or peg_5543 or peg_5620 or peg_2277 or peg_5542 or peg_2272 or peg_5619 or peg_5618 or peg_5538 or peg_5615 or peg_5537 or peg_5614 or peg_5617 or peg_5539 or peg_5616 or peg_5611 or peg_1175 or peg_1571 or peg_5610 or peg_1570 or peg_5613 or peg_5612 or peg_5697 or peg_1254 or peg_4289 or peg_2180 or peg_5691 or peg_5490 or peg_5608 or peg_5607 or peg_2732 or peg_5609 or peg_4118.
- met-L-ala-L + H2O + H+ <-> L-Methionine + L-Alanine in the cytosol. aminopeptidase, encoded by peg_1157 or peg_1046 or peg_2425 or peg_2644.
- H2O + ala-L-glu-L <-> L-Glutamate + L-Alanine in the cytosol. aminopeptidase, encoded by peg_1157 or peg_1046 or peg_2425 or peg_2644.
- 2-Oxoglutarate + 4-Hydroxy-L-glutamate <-> L-Glutamate + 4-Hydroxy-2-oxoglutarate in the cytosol. 4-Hydroxy-L-glutamate:2-oxoglutarate aminotransferase (EC 2.6.1.23), encoded by peg_1316 or peg_1814.
- L-Glutamate + L-3-Cyanoalanine + H+ -> gamma-Glutamyl-3-aminopropiononitrile + H2O + CO2 in the cytosol. (5-Glutamyl)-peptide:amino-acid 5-glutamyltransferase (EC 2.3.2.2), encoded by peg_4030 or peg_4614.
- L-Glutamate + 10-Formyltetrahydrofolate + ATP -> 10-Formyl-THF-L-glutamate + H+ + ADP + Phosphate in the cytosol. 10-Formyltetrahydrofolate:L-glutamate ligase (ADP-forming) (EC 6.3.2.12, 6.3.2.17), encoded by peg_2218.
- H2O + 2 L-Glutamine + 2 ATP + Hydrogenobyrinate <-> Hydrogenobyrinate diamide + 2 L-Glutamate + PPi + 2 ADP in the cytosol. Hydrogenobyrinate  <=> Hydrogenobyrinate a,c diamide, encoded by peg_1720.
- gly-glu-L + H2O <-> L-Glutamate + Glycine in the cytosol. aminopeptidase, encoded by peg_1157 or peg_1046 or peg_2425 or peg_2644.
- H2O + L-alanylglycine <-> L-Alanine + Glycine in the cytosol. aminopeptidase (EC 3.4.13.18), encoded by peg_1157 or peg_1046 or peg_2425 or peg_2644.
- gly-asn-L + H2O <-> L-Asparagine + Glycine in the cytosol. aminopeptidase, encoded by peg_1157 or peg_1046 or peg_2425 or peg_2644.
- Gly-Gln + H2O <-> L-Glutamine + Glycine in the cytosol. aminopeptidase (EC 3.4.13.18), encoded by peg_1157 or peg_1046 or peg_2425 or peg_2644.
- H2O + Gly-Leu <-> L-Leucine + Glycine in the cytosol. Gly-Leu aminopeptidase (EC 3.4.11.2), encoded by peg_1157 or peg_1046 or peg_2425 or peg_2644.
- H2O + Gly-Phe <-> L-Phenylalanine + Glycine in the cytosol. Gly-Phe aminopeptidase (EC 3.4.11.2), encoded by peg_1157 or peg_1046 or peg_2425 or peg_2644.
- H2O + Gly-Tyr <-> L-Tyrosine + Glycine in the cytosol. Gly-Try aminopeptidase (EC 3.4.11.2), encoded by peg_1157 or peg_1046 or peg_2425 or peg_2644.
- Gly-Cys + H2O <-> L-Cysteine + Glycine in the cytosol. Gly-Cys aminopeptidase (EC 3.4.11.2), encoded by peg_1157 or peg_1046 or peg_2425 or peg_2644.
- H2O + gly-asp-L <-> L-Aspartate + Glycine in the cytosol. aminopeptidase (EC 3.4.13.18), encoded by peg_1157 or peg_1046 or peg_2425 or peg_2644.
- H2O + Gly-Met <-> L-Methionine + Glycine in the cytosol. aminopeptidase (EC 3.4.13.18), encoded by peg_1157 or peg_1046 or peg_2425 or peg_2644.
- NAD + Aminoacetaldehyde + H2O <-> NADH + 2 H+ + Glycine in the cytosol. aldehyde dehydrogenase (aminoacetaldehyde, NAD), encoded by peg_1508 or peg_5144 or peg_1347 or peg_2634 or peg_5328 or peg_5735 or peg_5094.
- ala-L-asp-L + H2O <-> L-Aspartate + L-Alanine in the cytosol. aminopeptidase (EC 3.4.13.18), encoded by peg_1157 or peg_1046 or peg_2425 or peg_2644.
- H2O + Ala-His <-> L-Histidine + L-Alanine in the cytosol. aminopeptidase (EC 3.4.13.18), encoded by peg_1157 or peg_1046 or peg_2425 or peg_2644.
- H2O + Ala-Leu <-> L-Leucine + L-Alanine in the cytosol. aminopeptidase (EC 3.4.13.18), encoded by peg_1157 or peg_1046 or peg_2425 or peg_2644.
- H2O + ala-L-Thr-L <-> L-Threonine + L-Alanine in the cytosol. aminopeptidase, encoded by peg_1157 or peg_1046 or peg_2425 or peg_2644.
- Ala-Gln + H2O <-> L-Glutamine + L-Alanine in the cytosol. aminopeptidase (EC 3.4.13.18), encoded by peg_1157 or peg_1046 or peg_2425 or peg_2644.
- L-Tyrosine + 1-deoxy-D-xylulose5-phosphate + ATP + L-Cysteine -> 4-Hydroxy-benzylalcohol + PPi + H2O + L-Alanine + CO2 + 4-Methyl-5--2-phosphoethyl-thiazole + AMP in the cytosol. thiazole phosphate synthesis, encoded by peg_5156 or peg_4221 or peg_581 or peg_1942 or peg_1149 or peg_3959 or peg_5081.
- H2S2O3 + trdrd + O-Acetyl-L-serine <-> Sulfite + Acetate + trdox + L-Cysteine in the cytosol. cysteine synthase (Thiosulfate) (EC 2.5.1.47, 2.5.1.49), encoded by peg_503.
- O2 + L-Phenylalanine + Tetrahydrobiopterin -> L-Tyrosine + 4a-Hydroxytetrahydrobiopterin in the cytosol. L-phenylalanine,tetrahydrobiopterin:oxygen (EC 1.14.16.1), encoded by peg_1318.
- 4a-Hydroxytetrahydrobiopterin <-> H2O + Dihydrobiopterin in the cytosol. 4a-hydroxytetrahydrobiopterin hydro-lyase (EC 4.2.1.96), encoded by peg_1317.
- Glycolate + Menaquinone 8 -> Menaquinol 8 + Glyoxalate in the cytosol. Glycolate oxidase, encoded by peg_2434 and peg_2436 and peg_2435.
- NADH + H+ + Menaquinone 8 -> Menaquinol 8 + NAD in the cytosol. NADH dehydrogenase (menaquinone-8 & 0 protons) (EC 1.6.5.3), encoded by peg_1341 or peg_4839.
- L-Malate + Menaquinone 8 -> Menaquinol 8 + Oxaloacetate in the cytosol. Malate dehydrogenase (menaquinone 8 as acceptor) (EC 1.1.99.16), encoded by peg_4520 or peg_1544.
- S-Dihydroorotate + Menaquinone 8 -> Menaquinol 8 + Orotate in the cytosol. dihydroorotic acid (menaquinone-8) (EC 1.3.3.1), encoded by peg_1887.
- H2O + 1-tetradec-7-enoyl-sn-glycerol 3-phosphate <-> H+ + tetradecenoate + Glycerol-3-phosphate in the cytosol. Lysophospholipase L1 (2-acylglycerophosphotidate, n-C14:1) (periplasm) (EC 3.1.1.5), encoded by peg_5265 or peg_5108.
- Glycerol-3-phosphate + Octadecanoyl-ACP -> 1-octadecanoyl-sn-glycerol 3-phosphate + ACP in the cytosol. glycerol-3-phosphate acyltransferase (C18:0) (EC 2.3.1.15), encoded by peg_4269 or peg_1141 or peg_4417.
- ACP + 2-Methylbutyryl-CoA <-> CoA + 2-methylbutyryl-ACP in the cytosol. 2-methylbutanoyl-CoA:[acyl-carrier-protein] transferase (EC 2.3.1.0), encoded by peg_4416.
- Malonyl-acyl-carrierprotein- + H+ + 2-methylbutyryl-ACP -> ACP + 4-methyl-3-oxo-hexanoyl-ACP + CO2 in the cytosol. 4-methyl-3-oxo-hexanoyl-ACP:malonyl-[acyl-carrier-protein] C-acyltransferase (decarboxylating) (EC 2.3.1.0), encoded by peg_4413 or peg_4057 or peg_4058 or peg_1602.
- Isovaleryl-CoA + ACP <-> CoA + isovaleryl-ACP in the cytosol. 3-methylbutanoyl-CoA:[acyl-carrier-protein] transferase (EC 2.3.1.0), encoded by peg_4416.
- isovaleryl-ACP + Malonyl-acyl-carrierprotein- + H+ -> ACP + 5-methyl-3-oxo-hexanoyl-ACP + CO2 in the cytosol. 3-methylbutanoyl-ACP:malonyl-[acyl-carrier-protein] C-acyltransferase (decarboxylating) (EC 2.3.1.0), encoded by peg_4413 or peg_4057 or peg_4058 or peg_1602.
- 14-methyl-hexa-decanoyl-ACP + CoA <-> ACP + fa12coa in the cytosol. 14-methyl-hexa-decanoyl-ACP:[acyl-carrier-protein] transferase (EC 2.3.1.0), encoded by peg_4416.
- fa12coa + 1-anteisoheptadecanoyl-sn-glycerol 3-phosphate -> CoA + 1,2-dianteisoheptadecanoyl-sn-glycerol 3-phosphate in the cytosol. anteisoheptadecanoyl-1-acylglycerol-3-phosphate O-acyltransferase (EC 2.3.1.51), encoded by peg_1844 or peg_613 or peg_1568.
- CTP + 1,2-dianteisoheptadecanoyl-sn-glycerol 3-phosphate <-> PPi + CDP-1,2-dianteisoheptadecanoylglycerol in the cytosol. anteisoheptadecanoyl-phosphatidate cytidylyltransferase (EC 2.7.7.41), encoded by peg_1163.
- CDP-1,2-dianteisoheptadecanoylglycerol + L-Serine -> CMP + H+ + Dianteisoheptadecanoylphosphatidylserine in the cytosol. anteisoheptadecanoyl-CDPdiacylglycerol-serine O-phosphatidyltransferase (EC 2.7.8.8), encoded by peg_2621 or peg_4715.
- 2 H+ + Dianteisoheptadecanoylphosphatidylserine <-> Dianteisoheptadecanoylphosphatidylethanolamine + CO2 in the cytosol. anteisoheptadecanoyl-phosphatidylserine decarboxylase (EC 4.1.1.65), encoded by peg_191.
- CDP-1,2-dianteisoheptadecanoylglycerol + Glycerol-3-phosphate <-> CMP + Dianteisoheptadecanoylphosphatidylglycerophosphate in the cytosol. anteisoheptadecanoyl-CDPdiacylglycerol:sn-glycerol-3-phosphate 3-phosphatidyltransferase (EC 2.7.8.5), encoded by peg_3423.
- H2O + Dianteisoheptadecanoylphosphatidylglycerophosphate -> Dianteisoheptadecanoylphosphatidylglycerol + H+ + Phosphate in the cytosol. anteisoheptadecanoyl-Phosphatidylglycerophosphate phosphohydrolase (EC 3.1.3.27), encoded by peg_5427.
- 1,2-Dianteisoheptadecanoyl-sn-glycerol + ATP <-> ADP + 1,2-dianteisoheptadecanoyl-sn-glycerol 3-phosphate in the cytosol. anteisoheptadecanoyl-Diacylglycerol kinase (EC 2.7.1.107), encoded by peg_1240.
- fa12coa + Glycerol-3-phosphate -> CoA + 1-anteisoheptadecanoyl-sn-glycerol 3-phosphate in the cytosol. anteisoheptadecanoyl-glycerol-3-phosphate O-acyltransferase (EC 2.3.1.15), encoded by peg_4269 or peg_1141 or peg_4417.
- 13-methyl-tetra-decanoyl-ACP + CoA <-> ACP + fa3coa in the cytosol. 13-methyl-tetra-decanoyl-ACP:[acyl-carrier-protein] transferase (EC 2.3.1.0), encoded by peg_4416.
- fa3coa + 1-isopentadecanoyl-sn-glycerol 3-phosphate -> CoA + 1,2-diisopentadecanoyl-sn-glycerol 3-phosphate in the cytosol. isopentadecanoyl-1-acylglycerol-3-phosphate O-acyltransferase (EC 2.3.1.51), encoded by peg_1844 or peg_613 or peg_1568.
- CTP + 1,2-diisopentadecanoyl-sn-glycerol 3-phosphate <-> PPi + CDP-1,2-diisopentadecanoylglycerol in the cytosol. isopentadecanoyl-phosphatidate cytidylyltransferase (EC 2.7.7.41), encoded by peg_1163.
- CDP-1,2-diisopentadecanoylglycerol + L-Serine -> CMP + H+ + Diisopentadecanoylphosphatidylserine in the cytosol. isopentadecanoyl-CDPdiacylglycerol-serine O-phosphatidyltransferase (EC 2.7.8.8), encoded by peg_2621 or peg_4715.
- 2 H+ + Diisopentadecanoylphosphatidylserine <-> CO2 + Diisopentadecanoylphosphatidylethanolamine in the cytosol. isopentadecanoyl-phosphatidylserine decarboxylase (EC 4.1.1.65), encoded by peg_191.
- CDP-1,2-diisopentadecanoylglycerol + Glycerol-3-phosphate <-> CMP + Diisopentadecanoylphosphatidylglycerophosphate in the cytosol. isopentadecanoyl-CDPdiacylglycerol:sn-glycerol-3-phosphate 3-phosphatidyltransferase (EC 2.7.8.5), encoded by peg_3423.
- H2O + Diisopentadecanoylphosphatidylglycerophosphate -> Diisopentadecanoylphosphatidylglycerol + H+ + Phosphate in the cytosol. isopentadecanoyl-Phosphatidylglycerophosphate phosphohydrolase (EC 3.1.3.27), encoded by peg_5427.
- 1,2-Diisopentadecanoyl-sn-glycerol + ATP <-> ADP + 1,2-diisopentadecanoyl-sn-glycerol 3-phosphate in the cytosol. isopentadecanoyl-Diacylglycerol kinase (EC 2.7.1.107), encoded by peg_1240.
- fa3coa + Glycerol-3-phosphate -> CoA + 1-isopentadecanoyl-sn-glycerol 3-phosphate in the cytosol. isopentadecanoyl-glycerol-3-phosphate O-acyltransferase (EC 2.3.1.15), encoded by peg_4269 or peg_1141 or peg_4417.
- CoA + 15-methyl-hexa-decanoyl-ACP <-> ACP + fa11coa in the cytosol. 15-methyl-hexa-decanoyl-ACP:[acyl-carrier-protein] transferase (EC 2.3.1.0), encoded by peg_4416.
- 1-isoheptadecanoyl-sn-glycerol 3-phosphate + fa11coa -> CoA + 1,2-diisoheptadecanoyl-sn-glycerol 3-phosphate in the cytosol. isoheptadecanoyl-1-acylglycerol-3-phosphate O-acyltransferase (EC 2.3.1.51), encoded by peg_1844 or peg_613 or peg_1568.
- CTP + 1,2-diisoheptadecanoyl-sn-glycerol 3-phosphate <-> PPi + CDP-1,2-diisoheptadecanoylglycerol in the cytosol. isoheptadecanoyl-phosphatidate cytidylyltransferase (EC 2.7.7.41), encoded by peg_1163.
- CDP-1,2-diisoheptadecanoylglycerol + L-Serine -> CMP + H+ + Diisoheptadecanoylphosphatidylserine in the cytosol. isoheptadecanoyl-CDPdiacylglycerol-serine O-phosphatidyltransferase (EC 2.7.8.8), encoded by peg_2621 or peg_4715.
- 2 H+ + Diisoheptadecanoylphosphatidylserine <-> Diisoheptadecanoylphosphatidylethanolamine + CO2 in the cytosol. isoheptadecanoyl-phosphatidylserine decarboxylase (EC 4.1.1.65), encoded by peg_191.
- CDP-1,2-diisoheptadecanoylglycerol + Glycerol-3-phosphate <-> CMP + Diisoheptadecanoylphosphatidylglycerophosphate in the cytosol. isoheptadecanoyl-CDPdiacylglycerol:sn-glycerol-3-phosphate 3-phosphatidyltransferase (EC 2.7.8.5), encoded by peg_3423.
- H2O + Diisoheptadecanoylphosphatidylglycerophosphate -> Diisoheptadecanoylphosphatidylglycerol + H+ + Phosphate in the cytosol. isoheptadecanoyl-Phosphatidylglycerophosphate phosphohydrolase (EC 3.1.3.27), encoded by peg_5427.
- 1,2-Diisoheptadecanoyl-sn-glycerol + ATP <-> 1,2-diisoheptadecanoyl-sn-glycerol 3-phosphate + ADP in the cytosol. isoheptadecanoyl-Diacylglycerol kinase (EC 2.7.1.107), encoded by peg_1240.
- fa11coa + Glycerol-3-phosphate -> CoA + 1-isoheptadecanoyl-sn-glycerol 3-phosphate in the cytosol. isoheptadecanoyl-glycerol-3-phosphate O-acyltransferase (EC 2.3.1.15), encoded by peg_4269 or peg_1141 or peg_4417.
- CoA + 12-methyl-tridecanoyl-ACP <-> ACP + fa1coa in the cytosol. 12-methyl-tridecanoyl-ACP:[acyl-carrier-protein] transferase (EC 2.3.1.0), encoded by peg_4416.
- 1-isotetradecanoyl-sn-glycerol 3-phosphate + fa1coa -> CoA + 1,2-diisotetradecanoyl-sn-glycerol 3-phosphate in the cytosol. isotetradecanoyl-1-acylglycerol-3-phosphate O-acyltransferase (EC 2.3.1.51), encoded by peg_1844 or peg_613 or peg_1568.
- CTP + 1,2-diisotetradecanoyl-sn-glycerol 3-phosphate <-> PPi + CDP-1,2-diisotetradecanoylglycerol in the cytosol. isotetradecanoyl-phosphatidate cytidylyltransferase (EC 2.7.7.41), encoded by peg_1163.
- L-Serine + CDP-1,2-diisotetradecanoylglycerol -> CMP + H+ + Diisotetradecanoylphosphatidylserine in the cytosol. isotetradecanoyl-CDPdiacylglycerol-serine O-phosphatidyltransferase (EC 2.7.8.8), encoded by peg_2621 or peg_4715.
- 2 H+ + Diisotetradecanoylphosphatidylserine <-> Diisotetradecanoylphosphatidylethanolamine + CO2 in the cytosol. isotetradecanoyl-phosphatidylserine decarboxylase (EC 4.1.1.65), encoded by peg_191.
- Glycerol-3-phosphate + CDP-1,2-diisotetradecanoylglycerol <-> CMP + Diisotetradecanoylphosphatidylglycerophosphate in the cytosol. isotetradecanoyl-CDPdiacylglycerol:sn-glycerol-3-phosphate 3-phosphatidyltransferase (EC 2.7.8.5), encoded by peg_3423.
- Diisotetradecanoylphosphatidylglycerophosphate + H2O -> Diisotetradecanoylphosphatidylglycerol + H+ + Phosphate in the cytosol. isotetradecanoyl-Phosphatidylglycerophosphate phosphohydrolase (EC 3.1.3.27), encoded by peg_5427.
- 1,2-Diisotetradecanoyl-sn-glycerol + ATP <-> ADP + 1,2-diisotetradecanoyl-sn-glycerol 3-phosphate in the cytosol. isotetradecanoyl-Diacylglycerol kinase (EC 2.7.1.107), encoded by peg_1240.
- Glycerol-3-phosphate + fa1coa -> 1-isotetradecanoyl-sn-glycerol 3-phosphate + CoA in the cytosol. isotetradecanoyl-glycerol-3-phosphate O-acyltransferase (EC 2.3.1.15), encoded by peg_4269 or peg_1141 or peg_4417.
- CoA + 12-methyl-tetra-decanoyl-ACP <-> fa4coa + ACP in the cytosol. 12-methyl-tetra-decanoyl-ACP:[acyl-carrier-protein] transferase (EC 2.3.1.0), encoded by peg_4416.
- fa4coa + 1-anteisopentadecanoyl-sn-glycerol 3-phosphate -> 1,2-dianteisopentadecanoyl-sn-glycerol 3-phosphate + CoA in the cytosol. anteisopentadecanoyl-1-acylglycerol-3-phosphate O-acyltransferase (EC 2.3.1.51), encoded by peg_1844 or peg_613 or peg_1568.